One subsystem of BC05_46 (blhansen/GEM_method_review), a genome-scale metabolic model of an organism or community that the file does not name: 6 reactions and 4 genes.
The model file names no subsystems; reactions are grouped by the subsystem or pathway that their identifiers have in BiGG, VMH, KEGG or MetaCyc, so a group may be only a fragment of its pathway.

- ATP(4-) + coenzyme A(4-) + palmitoleate => AMP(2-) + (E)-hexadec-2-enoyl-CoA(4-) + diphosphate(3-) in the cytoplasm. fatty-acid--CoA ligase (hexadecenoate), encoded by HGNC:24174 or HGNC:3569.
- ATP(4-) + coenzyme A(4-) + alpha-linolenate <=> AMP(2-) + alpha-linolenoyl-CoA + diphosphate(3-) in the cytoplasm. fatty-acid--CoA ligase (EC 6.2.1.3), encoded by HGNC:3569.
- ATP(4-) + coenzyme A(4-) + all-cis-octadeca-6,9,12,15-tetraenoic acid <=> AMP(2-) + diphosphate(3-) + (6Z,9Z,12Z,15Z)-octadecatetraenoyl-CoA(4-) in the cytoplasm. fatty-acid--CoA ligase, encoded by HGNC:3569.
- ATP(4-) + coenzyme A(4-) + all-cis-5,8,11,14,17-icosapentaenoate <=> AMP(2-) + diphosphate(3-) + (5Z,8Z,11Z,14Z,17Z)-icosapentaenoyl-CoA(4-) in the cytoplasm. fatty-acid--CoA ligase, encoded by HGNC:3569 or HGNC:16496.
- ATP(4-) + (7Z,10Z,13Z,16Z,19Z)-docosapentaenoic acid + coenzyme A(4-) <=> AMP(2-) + (7Z,10Z,13Z,16Z,19Z)-docosapentaenoyl-CoA(4-) + diphosphate(3-) in the cytoplasm. fatty-acid--CoA ligase, encoded by HGNC:3569.
- ATP(4-) + butyrate + coenzyme A(4-) => AMP(2-) + butyryl-CoA(4-) + diphosphate(3-) in the mitochondrion. fatty-acid--CoA ligase (butanoate, n-C4:0), mitochondrial (EC 6.2.1.2), encoded by HGNC:18049.

Genes: HGNC:24174, HGNC:3569, HGNC:16496, HGNC:18049

Subsystem: Fatty acid activation